# Fatty acid degradation - Bacillus subtilis PY79
KEGG pathway bsp00071
Organism: Bacillus subtilis PY79 (Prokaryotes > Bacteria > Bacilli > Bacillus)
Derived from the reference map by orthology, which does not show that the pathway is active here.
Only part of this genome's gene assignments is listed here.
Class: Metabolism > Lipid metabolism

beta-Oxidation (module M00087, partly present)
(1) Palmitoyl-CoA => trans-Hexadec-2-enoyl-CoA. Reaction R01279.
(2) trans-Hexadec-2-enoyl-CoA <=> (S)-3-Hydroxyhexadecanoyl-CoA. (S)-3-Hydroxyhexadecanoyl-CoA <=> trans-Hexadec-2-enoyl-CoA + H2O (R04738, EC 4.2.1.17). Catalysed by enoyl-CoA hydratase: U712_14110.
(3) (S)-3-Hydroxyhexadecanoyl-CoA <=> 3-Oxopalmitoyl-CoA. (S)-3-Hydroxyhexadecanoyl-CoA + NAD+ <=> 3-Oxopalmitoyl-CoA + NADH + H+ (R04737, EC 1.1.1.35). Catalysed by 3-hydroxyacyl-CoA dehydrogenase: U712_16405.
(4) 3-Oxopalmitoyl-CoA <=> Tetradecanoyl-CoA + Acetyl-CoA. Tetradecanoyl-CoA + Acetyl-CoA <=> CoA + 3-Oxopalmitoyl-CoA (R03991, EC 2.3.1.16). Catalysed by acetyl-CoA acyltransferase: U712_16400.
(5) Tetradecanoyl-CoA => trans-Tetradec-2-enoyl-CoA. Reaction R03990.
(6) trans-Tetradec-2-enoyl-CoA <=> (S)-3-Hydroxytetradecanoyl-CoA. (S)-3-Hydroxytetradecanoyl-CoA <=> trans-Tetradec-2-enoyl-CoA + H2O (R04740, EC 4.2.1.17). Catalysed by enoyl-CoA hydratase: U712_14110.
(7) (S)-3-Hydroxytetradecanoyl-CoA <=> 3-Oxotetradecanoyl-CoA. (S)-3-Hydroxytetradecanoyl-CoA + NAD+ <=> 3-Oxotetradecanoyl-CoA + NADH (R04739, EC 1.1.1.35). Catalysed by 3-hydroxyacyl-CoA dehydrogenase: U712_16405.
(8) 3-Oxotetradecanoyl-CoA <=> Lauroyl-CoA + Acetyl-CoA. Lauroyl-CoA + Acetyl-CoA <=> CoA + 3-Oxotetradecanoyl-CoA (R03858, EC 2.3.1.16). Catalysed by acetyl-CoA acyltransferase: U712_16400.
(9) Lauroyl-CoA => 2-trans-Dodecenoyl-CoA. Reaction R03857.
(10) 2-trans-Dodecenoyl-CoA <=> (S)-3-Hydroxydodecanoyl-CoA. (S)-3-Hydroxydodecanoyl-CoA <=> 2-trans-Dodecenoyl-CoA + H2O (R04170, EC 4.2.1.17). Catalysed by enoyl-CoA hydratase: U712_14110.
(11) (S)-3-Hydroxydodecanoyl-CoA <=> 3-Oxododecanoyl-CoA. (S)-3-Hydroxydodecanoyl-CoA + NAD+ <=> 3-Oxododecanoyl-CoA + NADH + H+ (R04741, EC 1.1.1.35). Catalysed by 3-hydroxyacyl-CoA dehydrogenase: U712_16405.
(12) 3-Oxododecanoyl-CoA <=> Decanoyl-CoA + Acetyl-CoA. Decanoyl-CoA + Acetyl-CoA <=> CoA + 3-Oxododecanoyl-CoA (R04742, EC 2.3.1.16). Catalysed by acetyl-CoA acyltransferase: U712_16400.
(13) Decanoyl-CoA => trans-Dec-2-enoyl-CoA. Reaction R04754.
(14) trans-Dec-2-enoyl-CoA <=> (S)-Hydroxydecanoyl-CoA. (S)-Hydroxydecanoyl-CoA <=> trans-Dec-2-enoyl-CoA + H2O (R04744, EC 4.2.1.17). Catalysed by enoyl-CoA hydratase: U712_14110.
(15) (S)-Hydroxydecanoyl-CoA <=> 3-Oxodecanoyl-CoA. (S)-Hydroxydecanoyl-CoA + NAD+ <=> 3-Oxodecanoyl-CoA + NADH + H+ (R04743, EC 1.1.1.35). Catalysed by 3-hydroxyacyl-CoA dehydrogenase: U712_16405.
(16) 3-Oxodecanoyl-CoA <=> Octanoyl-CoA + Acetyl-CoA. Octanoyl-CoA + Acetyl-CoA <=> CoA + 3-Oxodecanoyl-CoA (R03778, EC 2.3.1.16). Catalysed by acetyl-CoA acyltransferase: U712_16400.
(17) Octanoyl-CoA => trans-Oct-2-enoyl-CoA. Reaction R03777.
(18) trans-Oct-2-enoyl-CoA <=> (S)-3-Hydroxyoctanoyl-CoA. (S)-3-Hydroxyoctanoyl-CoA <=> trans-Oct-2-enoyl-CoA + H2O (R04746, EC 4.2.1.17). Catalysed by enoyl-CoA hydratase: U712_14110.
(19) (S)-3-Hydroxyoctanoyl-CoA <=> 3-Oxooctanoyl-CoA. (S)-3-Hydroxyoctanoyl-CoA + NAD+ <=> 3-Oxooctanoyl-CoA + NADH + H+ (R04745, EC 1.1.1.35). Catalysed by 3-hydroxyacyl-CoA dehydrogenase: U712_16405.
(20) 3-Oxooctanoyl-CoA <=> Hexanoyl-CoA + Acetyl-CoA. Hexanoyl-CoA + Acetyl-CoA <=> CoA + 3-Oxooctanoyl-CoA (R04747, EC 2.3.1.16). Catalysed by acetyl-CoA acyltransferase: U712_16400.
(21) Hexanoyl-CoA => trans-Hex-2-enoyl-CoA. Hexanoyl-CoA + FAD <=> trans-Hex-2-enoyl-CoA + FADH2 (R04751, EC 1.3.8.1). Catalysed by butyryl-CoA dehydrogenase: U712_18730.
(22) trans-Hex-2-enoyl-CoA <=> (S)-Hydroxyhexanoyl-CoA. Reaction R04749.
(23) (S)-Hydroxyhexanoyl-CoA <=> 3-Oxohexanoyl-CoA. (S)-Hydroxyhexanoyl-CoA + NAD+ <=> 3-Oxohexanoyl-CoA + NADH + H+ (R04748, EC 1.1.1.35). Catalysed by 3-hydroxyacyl-CoA dehydrogenase: U712_16405.
(24) 3-Oxohexanoyl-CoA <=> Butanoyl-CoA + Acetyl-CoA. Acetyl-CoA + Butanoyl-CoA <=> CoA + 3-Oxohexanoyl-CoA (R01177, EC 2.3.1.16, 2.3.1.9). Catalysed by acetyl-CoA C-acetyltransferase: U712_05285, U712_11780; acetyl-CoA acyltransferase: U712_16400.
(25) Butanoyl-CoA => Crotonoyl-CoA. Butanoyl-CoA + FAD <=> FADH2 + Crotonoyl-CoA (R01175, EC 1.3.8.1). Catalysed by butyryl-CoA dehydrogenase: U712_18730.
(26) Crotonoyl-CoA <=> (S)-3-Hydroxybutanoyl-CoA. (S)-3-Hydroxybutanoyl-CoA <=> Crotonoyl-CoA + H2O (R03026, EC 4.2.1.17). Catalysed by enoyl-CoA hydratase: U712_14110.
(27) (S)-3-Hydroxybutanoyl-CoA <=> Acetoacetyl-CoA. (S)-3-Hydroxybutanoyl-CoA + NAD+ <=> Acetoacetyl-CoA + NADH + H+ (R01975, EC 1.1.1.35). Catalysed by 3-hydroxyacyl-CoA dehydrogenase: U712_16405.
(28) Acetoacetyl-CoA <=> Acetyl-CoA. 2 Acetyl-CoA <=> CoA + Acetoacetyl-CoA (R00238, EC 2.3.1.16, 2.3.1.9). Catalysed by acetyl-CoA C-acetyltransferase: U712_05285, U712_11780; acetyl-CoA acyltransferase: U712_16400.

Further reactions
* Hexadecanoic acid <=> Palmitoyl-CoA. ATP + Hexadecanoic acid + CoA <=> AMP + Palmitoyl-CoA + Diphosphate (R01280, EC 6.2.1.3). Catalysed by long-chain-fatty-acid---CoA ligase: U712_05235, U712_14120.
* Primary alcohol <=> Aldehyde. Primary alcohol + NAD+ <=> Aldehyde + NADH + H+ (R00623, EC 1.1.1.1). Catalysed by S-(hydroxymethyl)glutathione dehydrogenase / alcohol dehydrogenase: U712_13235.
* Aldehyde <=> Fatty acid. Aldehyde + NAD+ + H2O <=> Fatty acid + NADH + H+ (R00631, EC 1.2.1.3). Catalysed by aldehyde dehydrogenase (NAD+): U712_10180, U712_19145, U712_19615, U712_20165.
* Fatty acid => alpha-Hydroxy fatty acid. [Reduced NADPH---hemoprotein reductase] + Fatty acid + Oxygen <=> alpha-Hydroxy fatty acid + [Oxidized NADPH---hemoprotein reductase] + H2O (R04121, EC 1.14.14.1). Catalysed by cytochrome P450 / NADPH-cytochrome P450 reductase: U712_03660, U712_13335.

Modules complete in this genome
* beta-Oxidation, acyl-CoA synthesis (M00086)
